v4.1.2 (Halion1/dFBA-Y.lipo): 2-Oxocarboxylic acid metabolism
Organism: Yarrowia lipolytica
54 reactions and 30 genes.

- H2O + oxaloacetate + propionyl-CoA -> 2-methylcitrate + CoA + H+ in the mitochondrion. 2-methylcitrate synthase (EC 2.3.3.1), encoded by YALI0E00638g or YALI0E02684g. PMID 16332871. KEGG R00931.
- (2S)-2-isopropyl-3-oxosuccinate + H+ -> 4-methyl-2-oxopentanoate + CO2 in the mitochondrion. 2-oxo-4-methyl-3-carboxypentanoate decarboxylation (EC 2.6.1.42), encoded by YALI0D01265g. KEGG R01652. Reaction included due to orthology and bidirectional BLAST with S. cerevisiae gene, added by getModelFromHomology
- 2-oxoglutarate + L-leucine <-> 4-methyl-2-oxopentanoate + L-glutamate in the mitochondrion. leucine transaminase (EC 2.6.1.42), encoded by YALI0D01265g. PMID 8798704. KEGG R01090. Reaction included due to orthology and bidirectional BLAST with S. cerevisiae gene, added by getModelFromHomology
- 2-acetamido-5-oxopentanoate + L-glutamate -> 2-oxoglutarate + N(2)-acetyl-L-ornithine in the mitochondrion. acteylornithine transaminase (EC 2.6.1.11), encoded by YALI0D22847g. KEGG R02283. Reaction included due to orthology and bidirectional BLAST with S. cerevisiae gene, added by getModelFromHomology
- 2-oxoglutarate + L-isoleucine <-> (S)-3-methyl-2-oxopentanoate + L-glutamate in the mitochondrion. isoleucine transaminase (EC 2.6.1.42), encoded by YALI0D01265g. PMID 8798704. KEGG R02199. Reaction included due to orthology and bidirectional BLAST with S. cerevisiae gene, added by getModelFromHomology
- L-glutamate + oxaloacetate -> 2-oxoglutarate + L-aspartate in the mitochondrion. aspartate transaminase (EC 2.6.1.1), encoded by YALI0B02178g or YALI0F29337g. PMID 1482685. KEGG R00355. Reaction included due to orthology with S. cerevisiae gene
- 2-oxoglutarate + L-alanine <-> L-glutamate + pyruvate in the mitochondrion. L-alanine transaminase (EC 2.6.1.2), encoded by YALI0D06325g. KEGG R00258. Reaction included due to orthology and bidirectional BLAST with S. cerevisiae gene, added by getModelFromHomology
- acetyl-CoA + L-glutamate -> CoA + H+ + N-acetyl-L-glutamate in the mitochondrion. N-acteylglutamate synthase (EC 2.3.1.1, 2.3.1.35), encoded by YALI0E13057g. KEGG R00259. Reaction included due to bidirectional BLAST with S. cerevisiae gene, added by getModelFromHomology
- ATP + N-acetyl-L-glutamate -> ADP + N-acetyl-L-gamma-glutamyl phosphate in the mitochondrion. acetylglutamate kinase (EC 1.2.1.38, 2.7.2.8), encoded by YALI0B17666g. KEGG R02649. Reaction included due to orthology and bidirectional BLAST with S. cerevisiae gene, added by getModelFromHomology
- H+ + N-acetyl-L-gamma-glutamyl phosphate + NADPH -> 2-acetamido-5-oxopentanoate + NADP(+) + phosphate in the mitochondrion. N-acetyl-g-glutamyl-phosphate reductase (EC 1.2.1.38, 2.7.2.8), encoded by YALI0B17666g. KEGG R03443. Reaction included due to orthology and bidirectional BLAST with S. cerevisiae gene, added by getModelFromHomology
- isocitrate + NADP(+) -> 2-oxoglutarate + CO2 + NADPH in the mitochondrion. isocitrate dehydrogenase (EC 1.1.1.42), encoded by YALI0F04095g. PMID 1989987, 8099357. KEGG R00267. Reaction included due to bidirectional BLAST with S. cerevisiae gene, added by getModelFromHomology
- 2-oxoglutarate + erythro-4-hydroxy-L-glutamic acid -> L-glutamate + 4-hydroxy-2-oxoglutarate in the mitochondrion. L-erythro-4-hydroxyglutamate:2-oxoglutarate aminotransferase (EC 2.6.1.1), encoded by YALI0B02178g or YALI0F29337g. Reaction included due to orthology with S. cerevisiae gene
- L-glutamate + N(2)-acetyl-L-ornithine -> N-acetyl-L-glutamate + ornithine in the mitochondrion. ornithine transacetylase (EC 2.3.1.1, 2.3.1.35), encoded by YALI0E13057g. Reaction included due to bidirectional BLAST with S. cerevisiae gene, added by getModelFromHomology
- 2-oxoglutarate + L-valine <-> 3-methyl-2-oxobutanoate + L-glutamate in the mitochondrion. valine transaminase, mitochondiral (EC 2.6.1.42), encoded by YALI0D01265g. PMID 9748245. KEGG R01214. Reaction included due to orthology and bidirectional BLAST with S. cerevisiae gene, added by getModelFromHomology
- 3-methyl-2-oxobutanoate + acetyl-CoA + H2O -> CoA + H+ + 2-isopropylmalate in the mitochondrion. 2-isopropylmalate synthase (EC 2.3.3.13), encoded by YALI0B07447g. PMID 6090272. KEGG R01213. Reaction included due to bidirectional BLAST with S. cerevisiae gene, added by getModelFromHomology
- 2-oxoglutarate + acetyl-CoA + H2O -> CoA + H+ + homocitrate in the mitochondrion. homocitrate synthase (EC 2.3.3.14), encoded by YALI0F31075g. Reaction included due to orthology and bidirectional BLAST with S. cerevisiae gene, added by getModelFromHomology
- homocitrate <-> but-1-ene-1,2,4-tricarboxylic acid + H2O in the mitochondrion. 2-methylcitrate dehydratase (EC 4.2.1.36), encoded by YALI0E02728g. PMID 5908136. KEGG R03444. Reaction included due to orthology and bidirectional BLAST with S. cerevisiae gene, added by getModelFromHomology
- but-1-ene-1,2,4-tricarboxylic acid + H2O <-> homoisocitrate in the mitochondrion. homoacontinate hydratase (EC 4.2.1.36), encoded by YALI0E02728g. PMID 2507177. KEGG R04371. Reaction included due to orthology and bidirectional BLAST with S. cerevisiae gene, added by getModelFromHomology
- homoisocitrate + NAD -> 2-oxoadipic acid + CO2 + H+ + NADH in the mitochondrion. homoisocitrate dehydrogenase (EC 1.1.1.87), encoded by YALI0D10593g. PMID 10714900. Reaction included due to orthology and bidirectional BLAST with S. cerevisiae gene, added by getModelFromHomology
- 2-oxobutanoate + H+ + pyruvate -> (S)-2-acetyl-2-hydroxybutanoate + CO2 in the mitochondrion. 2-aceto-2-hydroxybutanoate synthase (EC 2.2.1.6), encoded by YALI0C00253g or (YALI0C09636g and YALI0C00253g). PMID 8972574. KEGG R08648. Reaction included due to orthology and bidirectional BLAST with S. cerevisiae gene, added by getModelFromHomology, manual curated grRules
- (S)-2-acetyl-2-hydroxybutanoate + H+ + NADPH -> (2R,3R)-2,3-dihydroxy-3-methylpentanoate + NADP(+) in the mitochondrion. ketol-acid reductoisomerase (2-aceto-2-hydroxybutanoate) (EC 1.1.1.86), encoded by YALI0D03135g. PMID 3027658. Reaction included due to orthology and bidirectional BLAST with S. cerevisiae gene, added by getModelFromHomology
- (2R,3R)-2,3-dihydroxy-3-methylpentanoate -> (S)-3-methyl-2-oxopentanoate + H2O in the mitochondrion. dihydroxy-acid dehydratase (2,3-dihydroxy-3-methylpentanoate) (EC 4.2.1.9), encoded by YALI0C23408g. PMID 14576278. KEGG R05070. Reaction included due to orthology and bidirectional BLAST with S. cerevisiae gene, added by getModelFromHomology
- H+ + 2 pyruvate -> 2-acetyllactic acid + CO2 in the mitochondrion. acetolactate synthase (EC 2.2.1.6), encoded by YALI0C00253g or (YALI0C09636g and YALI0C00253g). PMID 8972574. KEGG R00006. Reaction included due to orthology and bidirectional BLAST with S. cerevisiae gene, added by getModelFromHomology, manual curated grRules
- 2-acetyllactic acid + H+ + NADPH -> (R)-2,3-dihydroxy-3-methylbutanoate + NADP(+) in the mitochondrion. acetohydroxy acid isomeroreductase (EC 1.1.1.86), encoded by YALI0D03135g. PMID 8972574. Reaction included due to orthology and bidirectional BLAST with S. cerevisiae gene, added by getModelFromHomology
- (R)-2,3-dihydroxy-3-methylbutanoate -> 3-methyl-2-oxobutanoate + H2O in the mitochondrion. dihydroxy-acid dehydratase (2,3-dihydroxy-3-methylbutanoate) (EC 4.2.1.9), encoded by YALI0C23408g. PMID 14576278. KEGG R04441. Reaction included due to orthology and bidirectional BLAST with S. cerevisiae gene, added by getModelFromHomology
- (2R,3S)-3-isopropylmalate <-> 2-isopropylmaleic acid + H2O in the cytoplasm. 3-isopropylmalate dehydratase (EC 4.2.1.33), encoded by YALI0B01364g. PMID 3071717. KEGG R04001. Reaction included due to orthology and bidirectional BLAST with S. cerevisiae gene, added by getModelFromHomology
- 2-isopropylmaleic acid + H2O <-> 2-isopropylmalate in the cytoplasm. 2-isopropylmalate hydratase (EC 4.2.1.33), encoded by YALI0B01364g. PMID 3071717. KEGG R03968. Reaction included due to orthology and bidirectional BLAST with S. cerevisiae gene, added by getModelFromHomology
- (2R,3S)-3-isopropylmalate + NAD -> (2S)-2-isopropyl-3-oxosuccinate + H+ + NADH in the cytoplasm. 3-isopropylmalate dehydrogenase (EC 1.1.1.85), encoded by YALI0C00407g. PMID 6297759. KEGG R04426. Identified by MENECO to produce biomass components
- (2S)-2-isopropyl-3-oxosuccinate + H+ -> 4-methyl-2-oxopentanoate + CO2 in the cytoplasm. 2-oxo-4-methyl-3-carboxypentanoate decarboxylation (EC 2.6.1.42), encoded by YALI0F19910g. KEGG R01652. Reaction included due to orthology and bidirectional BLAST with S. cerevisiae gene, added by getModelFromHomology
- 2-oxoglutarate + L-leucine <-> 4-methyl-2-oxopentanoate + L-glutamate in the cytoplasm. leucine transaminase (EC 2.6.1.42), encoded by YALI0F19910g. PMID 9748245. KEGG R01090. Reaction included due to orthology and bidirectional BLAST with S. cerevisiae gene, added by getModelFromHomology
- 2-oxoadipic acid + L-glutamate <-> 2-oxoglutarate + L-2-aminoadipate in the cytoplasm. 2-aminoadipate transaminase (EC 2.6.1.39, 2.6.1.57, 2.6.1.7), encoded by YALI0E08360g or YALI0E20977g or YALI0E28787g. PMID 10714900, 19342587. KEGG R01939. Reaction included due to orthology and bidirectional BLAST with S. cerevisiae gene, added by getModelFromHomology
- 2-oxoglutarate + L-aspartate <-> L-glutamate + oxaloacetate in the cytoplasm. aspartate transaminase (EC 2.6.1.1), encoded by YALI0B02178g or YALI0F29337g. PMID 1859361. KEGG R00355. Reaction included due to bidirectional BLAST with S. cerevisiae gene, added by getModelFromHomology
- 2-oxoglutarate + L-isoleucine <-> (S)-3-methyl-2-oxopentanoate + L-glutamate in the cytoplasm. isoleucine transaminase (EC 2.6.1.42), encoded by YALI0F19910g. PMID 8798704. KEGG R02199. Reaction included due to orthology and bidirectional BLAST with S. cerevisiae gene, added by getModelFromHomology
- 2-oxoglutarate + L-phenylalanine <-> keto-phenylpyruvate + L-glutamate in the cytoplasm. phenylalanine transaminase (EC 2.6.1.39, 2.6.1.57), encoded by YALI0E20977g. PMID 9491082, 9491083. KEGG R00694. Reaction included due to orthology and bidirectional BLAST with S. cerevisiae gene, added by getModelFromHomology
- 3-(4-hydroxyphenyl)pyruvate + L-glutamate <-> 2-oxoglutarate + L-tyrosine in the cytoplasm. tyrosine transaminase (EC 2.6.1.39, 2.6.1.57), encoded by YALI0E20977g. PMID 9491082, 9491083. KEGG R00734. Reaction included due to orthology and bidirectional BLAST with S. cerevisiae gene, added by getModelFromHomology
- 2-oxoglutarate + erythro-4-hydroxy-L-glutamic acid -> L-glutamate + 4-hydroxy-2-oxoglutarate in the cytoplasm. L-erythro-4-hydroxyglutamate:2-oxoglutarate aminotransferase (EC 2.6.1.1), encoded by YALI0B02178g or YALI0F29337g. Reaction included due to bidirectional BLAST with S. cerevisiae gene, added by getModelFromHomology
- 2-oxoglutarate + L-valine <-> 3-methyl-2-oxobutanoate + L-glutamate in the cytoplasm. valine transaminase (EC 2.6.1.42), encoded by YALI0F19910g. PMID 9748245. KEGG R01214. Reaction included due to orthology and bidirectional BLAST with S. cerevisiae gene, added by getModelFromHomology
- 3-methyl-2-oxobutanoate + acetyl-CoA + H2O -> 2-isopropylmalate + CoA + H+ in the cytoplasm. 2-isopropylmalate synthase (EC 2.3.3.13), encoded by YALI0B07447g. PMID 6090272. KEGG R01213. Reaction included due to bidirectional BLAST with S. cerevisiae gene, added by getModelFromHomology
- 2-oxoglutarate + L-tryptophan -> indole-3-pyruvate + L-glutamate in the cytoplasm. tryptophan transaminase (EC 2.6.1.39, 2.6.1.57), encoded by YALI0E20977g. PMID 9491082, 9491083. KEGG R00684. Reaction included due to orthology and bidirectional BLAST with S. cerevisiae gene, added by getModelFromHomology
- ATP + L-aspartate -> 4-phospho-L-aspartate + ADP in the cytoplasm. aspartate kinase (EC 2.7.2.4), encoded by YALI0D11704g. PMID 9315655. KEGG R00480. Reaction included due to orthology and bidirectional BLAST with S. cerevisiae gene, added by getModelFromHomology
- 4-phospho-L-aspartate + H+ + NADPH -> L-aspartate 4-semialdehyde + NADP(+) + phosphate in the cytoplasm. aspartate-semialdehyde dehydrogenase (EC 1.2.1.11), encoded by YALI0D13596g. PMID 2570346. KEGG R02291. Reaction included due to orthology and bidirectional BLAST with S. cerevisiae gene, added by getModelFromHomology
- isocitrate + NADP(+) -> 2-oxoglutarate + CO2 + NADPH in the cytoplasm. isocitrate dehydrogenase (NADP) (EC 1.1.1.42), encoded by YALI0F04095g. PMID 9175438. Reaction included due to orthology and bidirectional BLAST with S. cerevisiae gene, added by getModelFromHomology
- acetyl-CoA + H2O + oxaloacetate -> citrate + CoA + H+ in the mitochondrion. citrate synthase (EC 2.3.3.1), encoded by YALI0E00638g or YALI0E02684g. PMID 9140965. Reaction included due to orthology and bidirectional BLAST with S. cerevisiae gene, added by getModelFromHomology
- citrate <-> cis-aconitate + H2O in the mitochondrion. citrate to cis-aconitate(3-) (EC 4.2.1.3), encoded by YALI0D09361g or YALI0E14949g. PMID 21623372. KEGG R01325.
- cis-aconitate + H2O <-> isocitrate in the mitochondrion. cis-aconitate(3-) to isocitrate (EC 4.2.1.3), encoded by YALI0D09361g or YALI0E14949g. PMID 21623372. KEGG R01900.
- isocitrate + NAD -> 2-oxoglutarate + CO2 + NADH in the mitochondrion. isocitrate dehydrogenase (NAD+) (EC 1.1.1.41), encoded by YALI0D06303g or (YALI0E05137g and YALI0D06303g) or YALI0E05137g. PMID 1644826. KEGG R00709.
- citrate <-> cis-aconitate + H2O in the cytoplasm. citrate to cis-aconitate(3-), cytoplasmic (EC 4.2.1.3), encoded by YALI0D09361g or YALI0E14949g. PMID 15975908. KEGG R01325.
- cis-aconitate + H2O <-> isocitrate in the cytoplasm. cis-aconitate(3-) to isocitrate (EC 4.2.1.3), encoded by YALI0D09361g or YALI0E14949g. PMID 15975908.
- 2-oxoglutarate + acetyl-CoA + H2O -> CoA + H+ + homocitrate in the nucleus. homocitrate synthase (EC 2.3.3.14), encoded by YALI0F31075g. KEGG R00271. Reaction included due to orthology and bidirectional BLAST with S. cerevisiae gene, added by getModelFromHomology
- isocitrate + NADP(+) -> 2-oxoglutarate + CO2 + NADPH in the peroxisome. isocitrate dehydrogenase (NADP+), peroxisomal (EC 1.1.1.42), encoded by YALI0F04095g. PMID 9175438. KEGG R00267. Reaction included due to orthology and bidirectional BLAST with S. cerevisiae gene, added by getModelFromHomology
- 2-oxoglutarate + L-aspartate <-> L-glutamate + oxaloacetate in the peroxisome. aspartate transaminase (EC 2.6.1.1), encoded by YALI0B02178g or YALI0F29337g. PMID 9288922. KEGG R00355. Reaction included due to bidirectional BLAST with S. cerevisiae gene, added by getModelFromHomology
- 3-(4-hydroxyphenyl)pyruvate + L-glutamate -> 2-oxoglutarate + L-tyrosine in the peroxisome. tyrosine transaminase (EC 2.6.1.1), encoded by YALI0B02178g or YALI0F29337g. KEGG R00734. Reaction included due to bidirectional BLAST with S. cerevisiae gene, added by getModelFromHomology
- 2-oxoglutarate + erythro-4-hydroxy-L-glutamic acid -> 4-hydroxy-2-oxoglutarate + L-glutamate in the peroxisome. L-erythro-4-hydroxyglutamate:2-oxoglutarate aminotransferase (EC 2.6.1.1), encoded by YALI0B02178g or YALI0F29337g. Reaction included due to bidirectional BLAST with S. cerevisiae gene, added by getModelFromHomology
- acetyl-CoA + H2O + oxaloacetate -> CoA + H+ + citrate in the peroxisome. citrate synthase, peroxisomal (EC 2.3.3.16), encoded by YALI0E00638g or YALI0E02684g. PMID 10587442. Reaction included due to bidirectional BLAST with S. cerevisiae gene, added by getModelFromHomology